Porphyrin metabolism - Streptococcus salivarius HSISS4
KEGG pathway ssah00860
Organism: Streptococcus salivarius HSISS4 (Prokaryotes > Bacteria > Bacilli > Streptococcus)
Genes are placed on KEGG's reference pathway by orthology. The organism may not use every step.
Class: Metabolism > Metabolism of cofactors and vitamins

[Reactions]
Protoporphyrin => Heme. Protoporphyrin + Fe2+ <=> Heme + 2 H+ (R00310, EC 4.98.1.1). Catalysed by protoporphyrin/coproporphyrin ferrochelatase: HSISS4_00994.
Coproporphyrin III => Fe-coproporphyrin III. Fe-coproporphyrin III + 2 H+ <=> Coproporphyrin III + Fe2+ (R11329, EC 4.99.1.9). Catalysed by protoporphyrin/coproporphyrin ferrochelatase: HSISS4_00994.
